# Biosynthesis of cofactors - Pectobacterium atrosepticum JG10-08 (part 2 of 2)
KEGG pathway patr01240
Organism: Pectobacterium atrosepticum JG10-08 (Prokaryotes > Bacteria > Enterobacteria > Pectobacterium)
The steps and any description are KEGG's general ones. This genome's genes are matched to them by orthology.

## Ubiquinone biosynthesis, O2-independent, prokaryotes, chorismate (+ polyprenyl-PP) => ubiquinol (module M00989, complete in this genome)
7. 2-Methoxy-6-all-trans-polyprenyl-1,4-benzoquinol => 5-Methoxy-2-methyl-3-(all-trans-polyprenyl)benzene-1,4-diol. Reaction R09737 (ubiE), as in step 7 of module M00117.
8. 5-Methoxy-2-methyl-3-(all-trans-polyprenyl)benzene-1,4-diol => 3-Demethylubiquinol. 5-Methoxy-2-methyl-3-(all-trans-polyprenyl)benzene-1,4-diol + Prephenate + Acceptor <=> 3-Demethylubiquinol + Phenylpyruvate + CO2 + Reduced acceptor (R13441, EC 1.97.1.15). Catalysed by 2-(all-trans-polyprenyl)phenol 6-hydroxylase (prephenate) UbiU: EV46_03115; 2-(all-trans-polyprenyl)phenol 6-hydroxylase (prephenate) UbiV: EV46_03110.
9. 3-Demethylubiquinol => Ubiquinol. Reaction R12657 (EV46_06035), as in step 9 of module M00117.

## Pyridoxal phosphate biosynthesis, erythrose-4P => pyridoxal-P (module M00124, complete in this genome)
1. D-Erythrose 4-phosphate <=> 4-Phospho-D-erythronate. D-Erythrose 4-phosphate + NAD+ + H2O <=> 4-Phospho-D-erythronate + NADH + H+ (R01825, EC 1.2.1.72). Catalysed by D-erythrose 4-phosphate dehydrogenase: gapA (EV46_19190).
2. 4-Phospho-D-erythronate <=> 2-Oxo-3-hydroxy-4-phosphobutanoate. 4-Phospho-D-erythronate + NAD+ <=> 2-Oxo-3-hydroxy-4-phosphobutanoate + NADH + H+ (R04210, EC 1.1.1.290). Catalysed by erythronate-4-phosphate dehydrogenase: EV46_15130.
3. 2-Oxo-3-hydroxy-4-phosphobutanoate <=> O-Phospho-4-hydroxy-L-threonine. O-Phospho-4-hydroxy-L-threonine + 2-Oxoglutarate <=> 2-Oxo-3-hydroxy-4-phosphobutanoate + L-Glutamate (R05085, EC 2.6.1.52). Catalysed by phosphoserine aminotransferase: EV46_12540.
4. O-Phospho-4-hydroxy-L-threonine => 2-Amino-3-oxo-4-phosphonooxybutyrate. O-Phospho-4-hydroxy-L-threonine + NAD+ <=> 2-Amino-3-oxo-4-phosphonooxybutyrate + NADH + H+ (R05681, EC 1.1.1.262). Catalysed by 4-hydroxythreonine-4-phosphate dehydrogenase: pdxA (EV46_18920).
5. 2-Amino-3-oxo-4-phosphonooxybutyrate => 3-Amino-2-oxopropyl phosphate. 2-Amino-3-oxo-4-phosphonooxybutyrate <=> 3-Amino-2-oxopropyl phosphate + CO2 (R07406, EC 1.1.1.262). Catalysed by 4-hydroxythreonine-4-phosphate dehydrogenase: pdxA.
6. 3-Amino-2-oxopropyl phosphate => Pyridoxine phosphate. 3-Amino-2-oxopropyl phosphate + 1-Deoxy-D-xylulose 5-phosphate <=> Pyridoxine phosphate + Orthophosphate + 2 H2O (R05838, EC 2.6.99.2). Catalysed by pyridoxine 5-phosphate synthase: EV46_16235.
7. Pyridoxine phosphate => Pyridoxal phosphate. Pyridoxine phosphate + Oxygen <=> Hydrogen peroxide + Pyridoxal phosphate (R00278, EC 1.4.3.5). Catalysed by pyridoxamine 5'-phosphate oxidase: EV46_09305.

## De novo pyrimidine biosynthesis, glutamine (+ PRPP) => UMP (module M00051, complete in this genome)
1. L-Glutamine => Carbamoyl phosphate. 2 ATP + L-Glutamine + HCO3- + H2O <=> 2 ADP + Orthophosphate + L-Glutamate + Carbamoyl phosphate (R00575, EC 6.3.5.5). Catalysed by carbamoyl-phosphate synthase large subunit: carB (EV46_18975); carbamoyl-phosphate synthase small subunit: EV46_18980.
2. Carbamoyl phosphate => N-Carbamoyl-L-aspartate. Carbamoyl phosphate + L-Aspartate <=> Orthophosphate + N-Carbamoyl-L-aspartate (R01397, EC 2.1.3.2). Catalysed by aspartate carbamoyltransferase catalytic subunit: EV46_02035; aspartate carbamoyltransferase regulatory subunit: EV46_02030.
3. N-Carbamoyl-L-aspartate => (S)-Dihydroorotate. (S)-Dihydroorotate + H2O <=> N-Carbamoyl-L-aspartate (R01993, EC 3.5.2.3). Catalysed by dihydroorotase: EV46_08560.
4. (S)-Dihydroorotate => Orotate. (S)-Dihydroorotate + Quinone <=> Orotate + Hydroquinone (R01868, EC 1.3.5.2). Catalysed by dihydroorotate dehydrogenase: EV46_12255.
5. Orotate + 5-Phospho-alpha-D-ribose 1-diphosphate => Orotidine 5'-phosphate. Orotidine 5'-phosphate + Diphosphate <=> Orotate + 5-Phospho-alpha-D-ribose 1-diphosphate (R01870, EC 2.4.2.10). Catalysed by orotate phosphoribosyltransferase: pyrE (EV46_00750).
6. Orotidine 5'-phosphate => UMP. Orotidine 5'-phosphate <=> UMP + CO2 (R00965, EC 4.1.1.23). Catalysed by orotidine-5'-phosphate decarboxylase: EV46_09405.

## Pyrimidine ribonucleotide biosynthesis, UMP => UDP/UTP,CDP/CTP (module M00052, complete in this genome)
1. UMP <=> UDP. ATP + UMP <=> ADP + UDP (R00158, EC 2.7.4.22). Catalysed by uridylate kinase: EV46_05285.
2. UDP <=> UTP. ATP + UDP <=> ADP + UTP (R00156, EC 2.7.4.6). Catalysed by nucleoside-diphosphate kinase: EV46_15980.
3. UTP => CTP. ATP + UTP + Ammonia <=> ADP + Orthophosphate + CTP (R00571, EC 6.3.4.2). Catalysed by CTP synthase: pyrG (EV46_17700). Alternatively: ATP + UTP + L-Glutamine + H2O <=> ADP + Orthophosphate + CTP + L-Glutamate (R00573, EC 6.3.4.2). Catalysed by CTP synthase: pyrG.
4. CTP <=> CDP. ATP + CDP <=> ADP + CTP (R00570, EC 2.7.4.6). Catalysed by nucleoside-diphosphate kinase: EV46_15980.

## NAD biosynthesis, aspartate => quinolinate => NAD (module M00115, complete in this genome)
1. L-Aspartate => Iminoaspartate. L-Aspartate + Oxygen <=> Iminoaspartate + Hydrogen peroxide (R00481, EC 1.4.3.16). Catalysed by L-aspartate oxidase: EV46_16285.
2. Iminoaspartate => Quinolinate. Quinolinate + 2 H2O + Orthophosphate <=> Iminoaspartate + Glycerone phosphate (R04292, EC 2.5.1.72). Catalysed by quinolinate synthase: EV46_06975.
3. Quinolinate => Nicotinate D-ribonucleotide. Nicotinate D-ribonucleotide + Diphosphate + CO2 <=> Quinolinate + 5-Phospho-alpha-D-ribose 1-diphosphate (R03348, EC 2.4.2.19). Catalysed by nicotinate-nucleotide pyrophosphorylase (carboxylating): EV46_18615.
4. Nicotinate D-ribonucleotide => Deamino-NAD+. ATP + Nicotinate D-ribonucleotide <=> Diphosphate + Deamino-NAD+ (R03005, EC 2.7.7.18). Catalysed by nicotinate-nucleotide adenylyltransferase: EV46_06570.
5. Deamino-NAD+ => NAD+. ATP + Deamino-NAD+ + Ammonia <=> AMP + Diphosphate + NAD+ (R00189, EC 6.3.1.5). Catalysed by NAD+ synthase: nadE (EV46_11625).

## Pantothenate biosynthesis, valine/L-aspartate => pantothenate (module M00119, complete in this genome)
1. L-Valine <=> 3-Methyl-2-oxobutanoic acid. L-Valine + 2-Oxoglutarate <=> 3-Methyl-2-oxobutanoic acid + L-Glutamate (R01214, EC 2.6.1.42). Catalysed by branched-chain amino acid aminotransferase: EV46_14690, EV46_21085.
2. 3-Methyl-2-oxobutanoic acid => 2-Dehydropantoate. 5,10-Methylenetetrahydrofolate + 3-Methyl-2-oxobutanoic acid + H2O <=> Tetrahydrofolate + 2-Dehydropantoate (R01226, EC 2.1.2.11). Catalysed by 3-methyl-2-oxobutanoate hydroxymethyltransferase: panB (EV46_16495).
3. 2-Dehydropantoate => (R)-Pantoate. (R)-Pantoate + NADP+ <=> 2-Dehydropantoate + NADPH + H+ (R02472, EC 1.1.1.169). Catalysed by 2-dehydropantoate 2-reductase: EV46_05725.
4. New starting compound: L-Aspartate => beta-Alanine. L-Aspartate <=> beta-Alanine + CO2 (R00489, EC 4.1.1.11). Catalysed by aspartate 1-decarboxylase: EV46_16505.
5. (R)-Pantoate + beta-Alanine => Pantothenate. ATP + (R)-Pantoate + beta-Alanine <=> AMP + Diphosphate + Pantothenate (R02473, EC 6.3.2.1). Catalysed by pantoate--beta-alanine ligase: panC (EV46_16500).

## Coenzyme A biosynthesis, pantothenate => CoA (module M00120, complete in this genome)
1. Pantothenate => D-4'-Phosphopantothenate. ATP + Pantothenate <=> ADP + D-4'-Phosphopantothenate (R03018, EC 2.7.1.33). Catalysed by type I pantothenate kinase: EV46_01140.
2. D-4'-Phosphopantothenate => (R)-4'-Phosphopantothenoyl-L-cysteine. CTP + D-4'-Phosphopantothenate + L-Cysteine <=> CMP + Diphosphate + (R)-4'-Phosphopantothenoyl-L-cysteine (R04231, EC 6.3.2.5). Catalysed by phosphopantothenoylcysteine decarboxylase / phosphopantothenate---cysteine ligase: EV46_00765.
3. (R)-4'-Phosphopantothenoyl-L-cysteine => Pantetheine 4'-phosphate. (R)-4'-Phosphopantothenoyl-L-cysteine <=> Pantetheine 4'-phosphate + CO2 (R03269, EC 4.1.1.36). Catalysed by phosphopantothenoylcysteine decarboxylase / phosphopantothenate---cysteine ligase: EV46_00765.
4. Pantetheine 4'-phosphate => Dephospho-CoA. ATP + Pantetheine 4'-phosphate <=> Diphosphate + Dephospho-CoA (R03035, EC 2.7.7.3). Catalysed by pantetheine-phosphate adenylyltransferase: coaD (EV46_00795).
5. Dephospho-CoA => CoA. ATP + Dephospho-CoA <=> ADP + CoA (R00130, EC 2.7.1.24). Catalysed by dephospho-CoA kinase: coaE (EV46_18640).

## Biotin biosynthesis, pimeloyl-ACP/CoA => biotin (module M00123, complete in this genome)
1. Pimeloyl-[acyl-carrier protein] => 8-Amino-7-oxononanoate. Pimeloyl-[acyl-carrier protein] + L-Alanine <=> 8-Amino-7-oxononanoate + Acyl-carrier protein + CO2 (R10124, EC 2.3.1.47). Catalysed by 8-amino-7-oxononanoate synthase: EV46_13825.
2. New starting compound: Pimeloyl-CoA => 8-Amino-7-oxononanoate. Pimeloyl-CoA + L-Alanine <=> 8-Amino-7-oxononanoate + CoA + CO2 (R03210, EC 2.3.1.47). Catalysed by 8-amino-7-oxononanoate synthase: EV46_13825.
3. 8-Amino-7-oxononanoate => 7,8-Diaminononanoate. S-Adenosyl-L-methionine + 8-Amino-7-oxononanoate <=> S-Adenosyl-4-methylthio-2-oxobutanoate + 7,8-Diaminononanoate (R03231, EC 2.6.1.62). Catalysed by adenosylmethionine---8-amino-7-oxononanoate aminotransferase: EV46_13835.
4. 7,8-Diaminononanoate => Dethiobiotin. ATP + 7,8-Diaminononanoate + CO2 <=> ADP + Orthophosphate + Dethiobiotin (R03182, EC 6.3.3.3). Catalysed by dethiobiotin synthetase: EV46_10840, bioD (EV46_13815).
5. Dethiobiotin => Biotin. Dethiobiotin + Sulfur donor + 2 S-Adenosyl-L-methionine + 2 e- + 2 H+ <=> Biotin + 2 L-Methionine + 2 5'-Deoxyadenosine (R01078, EC 2.8.1.6). Catalysed by biotin synthase: EV46_13830.

## Molybdenum cofactor biosynthesis, GTP => molybdenum cofactor (module M00880, complete in this genome)
1. GTP => (8S)-3',8-Cyclo-7,8-dihydroguanosine 5'-triphosphate. GTP + S-Adenosyl-L-methionine + Reduced acceptor <=> (8S)-3',8-Cyclo-7,8-dihydroguanosine 5'-triphosphate + 5'-Deoxyadenosine + L-Methionine + Acceptor (R09394, EC 4.1.99.22). Catalysed by GTP 3',8-cyclase: moaA (EV46_13795).
2. (8S)-3',8-Cyclo-7,8-dihydroguanosine 5'-triphosphate => Precursor Z. (8S)-3',8-Cyclo-7,8-dihydroguanosine 5'-triphosphate + H2O <=> Precursor Z + Diphosphate (R11372, EC 4.6.1.17). Catalysed by cyclic pyranopterin monophosphate synthase: moaC (EV46_13785).
3. Precursor Z => Molybdopterin. Precursor Z + 2 Thiocarboxy-[sulfur-carrier protein] <=> Molybdopterin + 2 Sulfur-carrier protein (R09395, EC 2.8.1.12). Catalysed by molybdopterin synthase catalytic subunit: moaE (EV46_13775).
4. Molybdopterin => Adenylated molybdopterin. ATP + Molybdopterin <=> Diphosphate + Adenylated molybdopterin (R09726, EC 2.7.7.75). Catalysed by molybdopterin adenylyltransferase: EV46_13790; molybdopterin adenylyltransferase: mogA (EV46_19050).
5. Adenylated molybdopterin => Molybdoenzyme molybdenum cofactor. Adenylated molybdopterin + Molybdate <=> Molybdoenzyme molybdenum cofactor + AMP + H2O (R09735, EC 2.10.1.1). Catalysed by molybdopterin molybdotransferase: EV46_13890.

## Adenine ribonucleotide biosynthesis, IMP => ADP,ATP (module M00049, complete in this genome)
1. IMP => N6-(1,2-Dicarboxyethyl)-AMP. GTP + IMP + L-Aspartate <=> GDP + Orthophosphate + N6-(1,2-Dicarboxyethyl)-AMP (R01135, EC 6.3.4.4). Catalysed by adenylosuccinate synthase: EV46_19275.
2. N6-(1,2-Dicarboxyethyl)-AMP => AMP. N6-(1,2-Dicarboxyethyl)-AMP <=> Fumarate + AMP (R01083, EC 4.3.2.2). Catalysed by adenylosuccinate lyase: EV46_11775, EV46_20915.
3. AMP => ADP. ATP + AMP <=> 2 ADP (R00127, EC 2.7.4.3). Catalysed by adenylate kinase: adk (EV46_05940).
4. ADP => ATP. ATP + NDP <=> ADP + Nucleoside triphosphate (R00331, EC 2.7.4.6). Catalysed by nucleoside-diphosphate kinase: EV46_15980.

## Lipoic acid biosynthesis, plants and bacteria, octanoyl-ACP => dihydrolipoyl-E2/H (module M00881, complete in this genome)
1. Octanoyl-[acp] => [Lipoyl-carrier protein E2]-N6-octanoyl-L-lysine. Octanoyl-[acp] + Lipoyl-carrier protein E2 <=> [Lipoyl-carrier protein E2]-N6-octanoyl-L-lysine + Acyl-carrier protein (R12427, EC 2.3.1.181). Catalysed by lipoyl(octanoyl) transferase: EV46_06530.
2. [Lipoyl-carrier protein E2]-N6-octanoyl-L-lysine => Enzyme N6-(dihydrolipoyl)lysine. [Lipoyl-carrier protein E2]-N6-octanoyl-L-lysine + [Fe-S] cluster scaffold protein carrying a [4Fe-4S]2+ cluster + 2 S-Adenosyl-L-methionine + 2 Reduced [2Fe-2S] ferredoxin + 8 H+ <=> Enzyme N6-(dihydrolipoyl)lysine + [Fe-S] cluster scaffold protein + 2 Hydrogen sulfide + 4 Fe2+ + 2 L-Methionine + 2 5'-Deoxyadenosine + 2 Oxidized [2Fe-2S] ferredoxin (R12423, EC 2.8.1.8). Catalysed by lipoyl synthase: EV46_06525.
3. From the substrate of step 1: Octanoyl-[acp] => [Glycine cleavage system H]-N6-octanoyl-L-lysine. Octanoyl-[acp] + Glycine cleavage system H <=> [Glycine cleavage system H]-N6-octanoyl-L-lysine + Acyl-carrier protein (R12428, EC 2.3.1.181). Catalysed by lipoyl(octanoyl) transferase: EV46_06530.
4. [Glycine cleavage system H]-N6-octanoyl-L-lysine => Dihydrolipoylprotein. [Glycine cleavage system H]-N6-octanoyl-L-lysine + [Fe-S] cluster scaffold protein carrying a [4Fe-4S]2+ cluster + 2 S-Adenosyl-L-methionine + 2 Reduced [2Fe-2S] ferredoxin + 8 H+ <=> Dihydrolipoylprotein + [Fe-S] cluster scaffold protein + 2 Hydrogen sulfide + 4 Fe2+ + 2 L-Methionine + 2 5'-Deoxyadenosine + 2 Oxidized [2Fe-2S] ferredoxin (R12424, EC 2.8.1.8). Catalysed by lipoyl synthase: EV46_06525.

## Glutathione biosynthesis, glutamate => glutathione (module M00118, complete in this genome)
1. L-Glutamate => gamma-L-Glutamyl-L-cysteine. ATP + L-Glutamate + L-Cysteine <=> ADP + Orthophosphate + gamma-L-Glutamyl-L-cysteine (R00894, EC 6.3.2.2). Catalysed by glutamate---cysteine ligase: EV46_16735.
2. gamma-L-Glutamyl-L-cysteine => Glutathione. ATP + gamma-L-Glutamyl-L-cysteine + Glycine <=> ADP + Orthophosphate + Glutathione (R00497, EC 6.3.2.3). Catalysed by glutathione synthase: EV46_19250.

## C1-unit interconversion, prokaryotes (module M00140, partly present)
1. Tetrahydrofolate => 5,10-Methylenetetrahydrofolate. 5,10-Methylenetetrahydrofolate + Glycine + H2O <=> Tetrahydrofolate + L-Serine (R00945, EC 2.1.2.1). Catalysed by glycine hydroxymethyltransferase: EV46_16115, glyA (EV46_20130).
2. 5,10-Methylenetetrahydrofolate <=> 5,10-Methenyltetrahydrofolate. 5,10-Methylenetetrahydrofolate + NADP+ <=> 5,10-Methenyltetrahydrofolate + NADPH (R01220, EC 1.5.1.5). Catalysed by methylenetetrahydrofolate dehydrogenase (NADP+) / methenyltetrahydrofolate cyclohydrolase: EV46_15590.
3. 5,10-Methenyltetrahydrofolate <=> 10-Formyltetrahydrofolate. 5,10-Methenyltetrahydrofolate + H2O <=> 10-Formyltetrahydrofolate + H+ (R01655, EC 3.5.4.9). Catalysed by methylenetetrahydrofolate dehydrogenase (NADP+) / methenyltetrahydrofolate cyclohydrolase: EV46_15590.
4. 10-Formyltetrahydrofolate => Tetrahydrofolate. Reaction R00943. No gene is listed for this step.

## Further reactions
* Cob(II)yrinate a,c diamide => Adenosyl cobyrinate a,c diamide. 2 ATP + 2 Cob(II)yrinate a,c diamide + [Reduced NADPH---hemoprotein reductase] <=> 2 Triphosphate + 2 Adenosyl cobyrinate a,c diamide + [Oxidized NADPH---hemoprotein reductase] (R12184, EC 2.5.1.17). Catalysed by cob(I)alamin adenosyltransferase: EV46_11000.
* Coproporphyrin III => Fe-coproporphyrin III. Fe-coproporphyrin III + 2 H+ <=> Coproporphyrin III + Fe2+ (R11329, EC 4.99.1.9). Catalysed by protoporphyrin/coproporphyrin ferrochelatase: EV46_05945.
* D-Fructose 6-phosphate => D-Mannose 6-phosphate. D-Mannose 6-phosphate <=> D-Fructose 6-phosphate (R00772, EC 5.3.1.8). Catalysed by mannose-6-phosphate isomerase: EV46_10870.
* D-Glucose 1-phosphate => UDP-glucose. UTP + D-Glucose 1-phosphate <=> Diphosphate + UDP-glucose (R00289, EC 2.7.7.9). Catalysed by UTP--glucose-1-phosphate uridylyltransferase: EV46_07305, EV46_11200.
* UDP-glucose => UDP-glucuronate. UDP-glucose + H2O + 2 NAD+ <=> UDP-glucuronate + 2 NADH + 2 H+ (R00286, EC 1.1.1.22). Catalysed by UDPglucose 6-dehydrogenase: EV46_15580.
* Thiamin monophosphate => Thiamine. Thiamin monophosphate + H2O <=> Thiamine + Orthophosphate (R02135, EC 3.1.3.1). Catalysed by alkaline phosphatase: EV46_20555.
* 8-Amino-7-(carboxyamino)nonanoate => Dethiobiotin. 8-Amino-7-(carboxyamino)nonanoate + ATP <=> Dethiobiotin + ADP + Orthophosphate (R12934, EC 6.3.3.3). Catalysed by dethiobiotin synthetase: EV46_10840, bioD.
* Chorismate => 4-Amino-4-deoxychorismate. Chorismate + L-Glutamine <=> 4-Amino-4-deoxychorismate + L-Glutamate (R01716, EC 2.6.1.85). Catalysed by para-aminobenzoate synthetase component II: EV46_20230; para-aminobenzoate synthetase component I: pabB (EV46_11450).
* 4-Amino-4-deoxychorismate => 4-Aminobenzoate. 4-Amino-4-deoxychorismate <=> 4-Aminobenzoate + Pyruvate (R05553, EC 4.1.3.38). Catalysed by 4-amino-4-deoxychorismate lyase: EV46_08625.
* Phylloquinone => Phylloquinol. Phylloquinone + NADH + H+ <=> Phylloquinol + NAD+ (R03816, EC 1.6.5.2). Catalysed by NAD(P)H dehydrogenase (quinone): EV46_04410; NAD(P)H dehydrogenase (quinone): EV46_17880; NAD(P)H dehydrogenase (quinone): EV46_22165.
* Heme => Heme O. Heme + H2O + trans,trans-Farnesyl diphosphate <=> Heme O + Diphosphate (R07411, EC 2.5.1.141). Catalysed by heme o synthase: EV46_05740.
* GTP => 7,8-Dihydroneopterin 3'-triphosphate. GTP + H2O <=> 7,8-Dihydroneopterin 3'-triphosphate + Formate (R00424, EC 3.5.4.16). Catalysed by GTP cyclohydrolase IA: folE.
* 7,8-Dihydroneopterin 3'-triphosphate => 6-Pyruvoyltetrahydropterin. 7,8-Dihydroneopterin 3'-triphosphate <=> 6-Pyruvoyltetrahydropterin + Triphosphate (R04286, EC 4.2.3.12). Catalysed by 6-pyruvoyltetrahydropterin/6-carboxytetrahydropterin synthase: EV46_17630.
* 4-Methyl-5-(2-phosphooxyethyl)thiazole + 4-Amino-5-hydroxymethyl-2-methylpyrimidine diphosphate => Thiamin monophosphate. 4-Amino-5-hydroxymethyl-2-methylpyrimidine diphosphate + 4-Methyl-5-(2-phosphooxyethyl)thiazole <=> Diphosphate + Thiamin monophosphate (R03223, EC 2.5.1.3). Catalysed by thiamine-phosphate pyrophosphorylase: EV46_01255.
* Menaquinone => Menaquinol. Menaquinone + H+ + NADH <=> Menaquinol + NAD+ (R02964, EC 1.6.5.2). Catalysed by NAD(P)H dehydrogenase (quinone): EV46_04410; NAD(P)H dehydrogenase (quinone): EV46_17880; NAD(P)H dehydrogenase (quinone): EV46_22165.
* NAD+ => NADP+. ATP + NAD+ <=> ADP + NADP+ (R00104, EC 2.7.1.23). Catalysed by NAD+ kinase: ppnK (EV46_03855).
* Dihydrofolate <=> Folate. Dihydrofolate + NAD+ <=> Folate + NADH + H+ (R02235, EC 1.5.1.3). Catalysed by dihydrofolate reductase: folA.
* Folate => Tetrahydrofolate. Tetrahydrofolate + 2 NAD+ <=> Folate + 2 NADH + 2 H+ (R00937, EC 1.5.1.3). Catalysed by dihydrofolate reductase: folA.
* Tetrahydrofolate <=> THF-L-glutamate. ATP + Tetrahydrofolate + L-Glutamate <=> ADP + Orthophosphate + THF-L-glutamate (R00942, EC 6.3.2.17). Catalysed by dihydrofolate synthase / folylpolyglutamate synthase: EV46_15100.
* Folate => Tetrahydrofolate. Tetrahydrofolate + 2 NADP+ <=> Folate + 2 NADPH + 2 H+ (R00940, EC 1.5.1.3). Catalysed by dihydrofolate reductase: folA.
* Dihydrofolate <=> Folate. Dihydrofolate + NADP+ <=> Folate + NADPH + H+ (R02236, EC 1.5.1.3). Catalysed by dihydrofolate reductase: folA.
* 4-Amino-5-hydroxymethyl-2-methylpyrimidine => 4-Amino-2-methyl-5-(phosphooxymethyl)pyrimidine. ATP + 4-Amino-5-hydroxymethyl-2-methylpyrimidine <=> ADP + 4-Amino-2-methyl-5-(phosphooxymethyl)pyrimidine (R03471, EC 2.7.1.49). Catalysed by hydroxymethylpyrimidine/phosphomethylpyrimidine kinase: EV46_15835.
* 5-(2-Hydroxyethyl)-4-methylthiazole => 4-Methyl-5-(2-phosphooxyethyl)thiazole. ATP + 5-(2-Hydroxyethyl)-4-methylthiazole <=> ADP + 4-Methyl-5-(2-phosphooxyethyl)thiazole (R04448, EC 2.7.1.50). Catalysed by hydroxyethylthiazole kinase: EV46_15840.
* Enzyme N6-(dihydrolipoyl)lysine <=> Enzyme N6-(lipoyl)lysine. Enzyme N6-(dihydrolipoyl)lysine + NAD+ <=> Enzyme N6-(lipoyl)lysine + NADH + H+ (R07618, EC 1.8.1.4). Catalysed by dihydrolipoyl dehydrogenase: EV46_18565.
* Pyridoxal <=> Pyridoxal phosphate. ATP + Pyridoxal <=> ADP + Pyridoxal phosphate (R00174, EC 2.7.1.35). Catalysed by pyridoxine kinase: EV46_09315.
* L-Methionine => S-Adenosyl-L-methionine. Orthophosphate + Diphosphate + S-Adenosyl-L-methionine <=> ATP + L-Methionine + H2O (R00177, EC 2.5.1.6). Catalysed by S-adenosylmethionine synthetase: EV46_19225.
* Nicotinamide => Nicotinate. Nicotinamide + H2O <=> Nicotinate + Ammonia (R01268, EC 3.5.1.19). Catalysed by nicotinamidase/pyrazinamidase: EV46_11265.
* Nicotinate => Nicotinate D-ribonucleotide. Nicotinate D-ribonucleotide + Diphosphate + ADP + Orthophosphate <=> Nicotinate + 5-Phospho-alpha-D-ribose 1-diphosphate + ATP + H2O + H+ (R01724, EC 6.3.4.21). Catalysed by nicotinate phosphoribosyltransferase: EV46_12265.
* Cob(I)alamin => Cobamide coenzyme. ATP + Cob(I)alamin <=> Triphosphate + Cobamide coenzyme (R01492, EC 2.5.1.17). Catalysed by cob(I)alamin adenosyltransferase: EV46_11000.
* Pyridoxine <=> Pyridoxine phosphate. ATP + Pyridoxine <=> ADP + Pyridoxine phosphate (R01909, EC 2.7.1.35). Catalysed by pyridoxine kinase: EV46_09315.
* L-Cysteine => [Enzyme]-S-sulfanylcysteine. [Enzyme]-cysteine + L-Cysteine <=> [Enzyme]-S-sulfanylcysteine + L-Alanine (R07460, EC 2.8.1.7). Catalysed by cysteine desulfurase: EV46_14535, EV46_16045.
* 7,8-Dihydrobiopterin => Tetrahydrobiopterin. Tetrahydrobiopterin + NADP+ <=> 7,8-Dihydrobiopterin + NADPH + H+ (R11765, EC 1.5.1.3). Catalysed by dihydrofolate reductase: folA.
* THF-polyglutamate <=> THF-polyglutamate. ATP + THF-polyglutamate(n) + L-Glutamate <=> ADP + Orthophosphate + THF-polyglutamate(n+1) (R04241, EC 6.3.2.17). Catalysed by dihydrofolate synthase / folylpolyglutamate synthase: EV46_15100.

## Other genes on the map
* EV46_03120: SCP-2 sterol transfer family protein [K24843]

## Modules complete in this genome
* Riboflavin biosynthesis, plants and bacteria, GTP => riboflavin/FMN/FAD (M00125)
* Tetrahydrofolate biosynthesis, GTP => THF (M00126)
* Thiamine biosynthesis, prokaryotes, AIR (+ DXP/tyrosine) => TMP/TPP (M00127)
* Adenine ribonucleotide biosynthesis, IMP => ADP,ATP (M00049)
* De novo pyrimidine biosynthesis, glutamine (+ PRPP) => UMP (M00051)
* Pyrimidine ribonucleotide biosynthesis, UMP => UDP/UTP,CDP/CTP (M00052)
* NAD biosynthesis, aspartate => quinolinate => NAD (M00115)
* Menaquinone biosynthesis, chorismate (+ polyprenyl-PP) => menaquinol (M00116)
* Ubiquinone biosynthesis, prokaryotes, chorismate (+ polyprenyl-PP) => ubiquinol (M00117)
* Glutathione biosynthesis, glutamate => glutathione (M00118)
* Pantothenate biosynthesis, valine/L-aspartate => pantothenate (M00119)
* Coenzyme A biosynthesis, pantothenate => CoA (M00120)
* Heme biosynthesis, plants and bacteria, glutamate => heme (M00121)
* Biotin biosynthesis, pimeloyl-ACP/CoA => biotin (M00123)
* Pyridoxal phosphate biosynthesis, erythrose-4P => pyridoxal-P (M00124)
* Pimeloyl-ACP biosynthesis, BioC-BioH pathway, malonyl-ACP => pimeloyl-ACP (M00572)
* Siroheme biosynthesis, glutamyl-tRNA => siroheme (M00846)
* Lipoic acid biosynthesis, plants and bacteria, octanoyl-ACP => dihydrolipoyl-E2/H (M00881)
* Molybdenum cofactor biosynthesis, GTP => molybdenum cofactor (M00880)
* Ubiquinone biosynthesis, O2-independent, prokaryotes, chorismate (+ polyprenyl-PP) => ubiquinol (M00989)
